One subsystem of AGORA2 Bacteroides sp 3 1 33FAA, a genome-scale metabolic model of Bacteroides sp 3 1 33FAA, version 2.01: 20 reactions and 21 genes.

1. N-acetylornithine carbamoyltransferase, EC 2.1.3.9
   N(2)-acetyl-L-ornithine + Carbamoyl phosphate -> N-Acetyl-L-citrulline + phosphate  (cytosol)
   Genes: 457391.3.peg.3700
   MetaNetX MNXR8742

2. acetylornithine transaminase, EC 2.6.1.11
   N(2)-acetyl-L-ornithine + 2-Oxoglutarate <-> 2-acetamido-5-oxopentanoate + L-glutamate  (cytosol)
   Genes: 457391.3.2398_7.peg
   MetaNetX MNXR30610

3. glutamate 5-kinase, EC 2.7.2.11
   ATP + L-glutamate -> ADP + L-Glutamate 5-phosphate  (cytosol)
   Genes: 457391.3.3702.peg
   MetaNetX MNXR32778

4. Glutamate-5-semialdehyde dehydrogenase, reversible, EC 1.2.1.41
   L-Glutamate 5-phosphate + H+ + NADPH <-> L-Glutamate 5-semialdehyde + NADP+ + phosphate  (cytosol)
   Genes: 457391.3.3701.peg
   MetaNetX MNXR2454

5. ornithine transacetylase, EC 2.3.1.35
   N(2)-acetyl-L-ornithine + L-glutamate <-> N-acetyl-L-glutamate(2-) + Ornithine  (cytosol)
   Genes: 457391.3.4448_17.peg
   MetaNetX MNXR32051

6. acetylglutamate kinase, EC 2.7.2.8
   N-acetyl-L-glutamate(2-) + ATP -> N-acetyl-L-gamma-glutamyl phosphate(3-) + ADP  (cytosol)
   Genes: 457391.3.peg.3249
   MetaNetX MNXR382

7. ornithine transaminase, EC 2.6.1.13
   2-Oxoglutarate + Ornithine -> L-Glutamate 5-semialdehyde + L-glutamate  (cytosol)
   Genes: 457391.3.peg.869
   MetaNetX MNXR32050

8. Adenosylmethionine Decarboxylase, EC 4.1.1.50
   S-Adenosyl-L-methionine + H+ <-> S-Adenosylmethioninamine + CO2  (cytosol)
   Genes: 457391.3.peg.2615
   MetaNetX MNXR484

9. arginine decarboxylase, EC 4.1.1.19
   L-arginine + H+ -> agmatinium(2+) + CO2  (cytosol)
   Genes: 457391.3.peg.3248
   MetaNetX MNXR778

10. Agmantine deiminase, EC 3.5.3.12
   agmatinium(2+) + H2O -> N-Carbamoylputrescine + Ammonium  (cytosol)
   Genes: 457391.3.peg.2881
   MetaNetX MNXR81576

11. N-Carbamoylputrescine amidase, EC 3.5.1.53
   H2O + 2 H+ + N-Carbamoylputrescine -> CO2 + Ammonium + Putrescine  (cytosol)
   Genes: 457391.3.peg.2882
   MetaNetX MNXR82011

12. L-Erythro-4-Hydroxyglutamate:2-Oxoglutarate Aminotransferase, EC 2.6.1.1
   2-Oxoglutarate + erythro-4-hydroxy-L-glutamate(1-) -> 4-hydroxy-2-oxoglutarate(2-) + L-glutamate  (cytosol)
   Genes: 457391.3.peg.1038 or 457391.3.peg.1240 or 457391.3.peg.1426 or 457391.3.peg.1753 or 457391.3.peg.839
   MetaNetX MNXR33771

13. 2-dehydro-3-deoxy-phosphogluconate aldolase, EC 4.1.2.14
   4-hydroxy-2-oxoglutarate(2-) <-> glyoxylate + Pyruvate  (cytosol)
   Genes: 457391.3.peg.4278
   MetaNetX MNXR1487

14. methylthioadenosine nucleosidase, EC 3.2.2.16
   5-Methylthioadenosine + H2O -> 5-Methylthio-D-ribose + Adenine  (cytosol)
   Genes: 457391.3.peg.2157
   MetaNetX MNXR3638

15. L-ProlineNADP+ 5-oxidoreductase, EC 1.5.1.2
   NADP+ + L-proline <-> 1-Pyrroline-5-carboxylate + 2 H+ + NADPH  (cytosol)
   Genes: 457391.3.peg.2400
   MetaNetX MNXR7299

16. L-ProlineNAD+ 5-Oxidoreductase, EC 1.5.1.2, 1.5.99.8
   NAD+ + L-proline -> 1-Pyrroline-5-carboxylate + 2 H+ + NADH  (cytosol)
   Genes: 457391.3.peg.2400
   Rhea 14108; KEGG R01248; MetaNetX MNXR102303

17. Proline Dehydrogenase, EC 1.5.-.-, 1.5.99.8
   FAD + L-proline -> 1-Pyrroline-5-carboxylate + FADH2 + H+  (cytosol)
   Genes: 457391.3.peg.3751
   KEGG R10507; MetaNetX MNXR103187

18. Proline dehydrogenase (trans-4-Hydroxy-L-proline), EC 1.5.99.8
   trans-4-hydroxy-L-proline + FAD <-> L-1-Pyrroline-3-hydroxy-5-carboxylate + FADH2 + H+  (cytosol)
   Genes: 457391.3.peg.3751
   MetaNetX MNXR85051

19. Spermidine acetyltransferase, EC 2.3.1.57
   Acetyl-CoA + Spermidine -> N(1)-acetylspermidinium(2+) + CoA + H+  (cytosol)
   Genes: 457391.3.peg.69
   MetaNetX MNXR104491

20. Spermidine acetyltransferase (N8), EC 2.3.1.57, 2.6.1.29
   Acetyl-CoA + Spermidine -> CoA + H+ + N(8)-acetylspermidinium(2+)  (cytosol)
   Genes: 457391.3.peg.69
   MetaNetX MNXR104492

Genes: 457391.3.peg.3249, 457391.3.peg.3700, 457391.3.2398_7.peg, 457391.3.peg.2615, 457391.3.peg.2881, 457391.3.peg.3248, 457391.3.peg.4278, 457391.3.peg.1038, 457391.3.peg.1240, 457391.3.peg.1426, 457391.3.peg.1753, 457391.3.peg.839, 457391.3.3701.peg, 457391.3.3702.peg, 457391.3.peg.2157, 457391.3.peg.2882, 457391.3.peg.869, 457391.3.4448_17.peg, 457391.3.peg.2400, 457391.3.peg.3751, 457391.3.peg.69

Subsystem: Arginine and proline metabolism